Shewanella_oneidensis_MR-1_SEED_model (yw595/SEED), a genome-scale metabolic model of Shewanella oneidensis: subsystems with one or two reactions
The model file names no subsystems; reactions are grouped by the subsystem or pathway that their identifiers have in BiGG, VMH, KEGG or MetaCyc, so a group may be only a fragment of its pathway.

Taurine and hypotaurine metabolism
- ATP + Acetate + H+ <=> ADP + Acetylphosphate in the cytosol. ATP:acetate phosphotransferase (EC 2.7.2.15), encoded by peg.2609.
- Phosphate + Acetyl-CoA + H+ <=> CoA + Acetylphosphate in the cytosol. Acetyl-CoA:orthophosphate acetyltransferase (EC 2.3.1.8), encoded by peg.2610.

Benzoate degradation
- H+ + 4-Carboxymuconolactone => CO2 + 3-oxoadipate-enol-lactone in the cytosol. 4-Carboxymuconolactone carboxy-lyase (EC 4.1.1.44), encoded by peg.80.
- H2O + 3-oxoadipate-enol-lactone => H+ + 3-Oxoadipate in the cytosol. 4-Carboxymethylbut-3-en-4-olide enol-lactonohydrolase (EC 3.1.1.24), encoded by peg.2205.

Lysine degradation
- NADH + H+ + Crotonyl-CoA => NAD + Butyryl-CoA in the cytosol. Butanoyl-CoA:(acceptor) 2,3-oxidoreductase (EC 1.3.1.44), encoded by peg.2222.
- 2-Oxo-6-aminocaproate => H2O + H+ + delta1-Piperideine-2-carboxylate in the cytosol. 6-Amino-2-oxohexanoate cyclation, spontaneous (no gene).

Lipopolysaccharide biosynthesis 2
- Glucose-1-phosphate + TTP <=> PPi + dTDPglucose in the cytosol. dTTP:alpha-D-glucose-1-phosphate thymidylyltransferase (EC 2.7.7.33), encoded by peg.2874.
- dTDPglucose => H2O + dTDP-4-oxo-6-deoxy-D-glucose in the cytosol. dTDPglucose 4,6-hydro-lyase (EC 4.2.1.46), encoded by (peg.2854) or (peg.2876) or (peg.4200).

Fructose-bisphosphate aldolase protein family
- D-fructose-1-phosphate <=> Glycerone-phosphate + D-Glyceraldehyde in the cytosol. D-Fructose 1-phosphate D-glyceraldehyde-3-phosphate-lyase (EC 4.1.2.13), encoded by peg.847.
- D-fructose-1,6-bisphosphate <=> Glycerone-phosphate + Glyceraldehyde3-phosphate in the cytosol. D-Fructose-1,6-bisphosphate D-glyceraldehyde-3-phosphate-lyase (EC 4.1.2.13), encoded by peg.847.

Peptidoglycan Biosynthesis 2
- ATP + Ala-Ala + UDP-N-acetylmuramoyl-L-alanyl-D-gamma-glutamyl-meso-2-6-diaminopimelate => ADP + Phosphate + H+ + UDP-N-acetylmuramoyl-L-alanyl-D-glutamyl-6-carboxy-L-lysyl-D-alanyl- D-alanine in the cytosol. UDP-N-acetylmuramoyl-L-alanyl-D-glutamyl-meso-2,6- (EC 6.3.2.15), encoded by peg.3782.

ATP biosynthesis
- ADP [cytosol] + Phosphate [cytosol] + 4 H+ [extracellular] <=> H2O [cytosol] + ATP [cytosol] + 3 H+ [cytosol]. ATP synthase (four protons for one ATP) (EC 3.6.3.14, 7.1.2.2), encoded by peg.4254 and peg.4255 and peg.4256 and peg.4257 and peg.4258 and peg.4259 and peg.4260 and peg.4261 and peg.4262.

Phosphoglycerate mutase protein family
- H2O + alpha-Ribazole 5'-phosphate => Phosphate + H+ + alpha-Ribazole in the cytosol. alpha-ribazole 5-phosphate phosphatase (EC 3.1.3.73), encoded by peg.932.
- 2-Phospho-D-glycerate <=> 3-Phosphoglycerate in the cytosol. 2-Phospho-D-glycerate 2,3-phosphomutase (EC 5.4.2.4), encoded by peg.48.

long-chain fatty acid activation
- ATP + CoA + H+ + ocdca => PPi + AMP + strcoa in the cytosol. fatty-acid--CoA ligase (octadecanoate) (EC 6.2.1.3), encoded by (peg.1565) or (peg.1771) or (peg.2300) or (peg.322) or (peg.3297) or (peg.72).
- ATP + CoA + H+ + Myristic acid => PPi + AMP + Myristoyl-CoA in the cytosol. fatty-acid--CoA ligase (tetradecanoate) (EC 6.2.1.3), encoded by (peg.1565) or (peg.1771) or (peg.2300) or (peg.322) or (peg.3297) or (peg.72).

ZZ gjo scratch
- NAD + 3-Phosphoglycerate <=> NADH + H+ + 3-Phosphonooxypyruvate in the cytosol. 3-Phospho-D-glycerate:NAD+ 2-oxidoreductase (EC 1.1.1.95), encoded by (peg.3270) or (peg.536) or (peg.781).
- 2-Oxoglutarate + L-Aspartate <=> L-Glutamate + Oxaloacetate in the cytosol. L-Aspartate:2-oxoglutarate aminotransferase (EC 2.6.1.1), encoded by (peg.2036) or (peg.2094) or (peg.2144).

Synthesis and degradation of ketone bodies
- HMG-CoA <=> Acetyl-CoA + Acetoacetate in the cytosol. (S)-3-Hydroxy-3-methylglutaryl-CoA acetoacetate-lyase (EC 4.1.3.4), encoded by peg.1699.
- Succinyl-CoA + Acetoacetate <=> Succinate + Acetoacetyl-CoA in the cytosol. Succinyl-CoA:3-oxo-acid CoA-transferase (EC 2.8.3.5), encoded by peg.1697 and peg.1698.

Inositol phosphate metabolism
- H2O + Inositol 1-phosphate => Phosphate + H+ + L-Inositol in the cytosol. myo-Inositol 1-phosphate phosphahydrolase (EC 3.1.3.25), encoded by peg.2015.
- H2O + Inositol 4-phosphate => Phosphate + H+ + L-Inositol in the cytosol. myo-Inositol 4-phosphate phosphahydrolase (EC 3.1.3.25), encoded by peg.2015.

aerobic respiration I (cytochrome c)
- NADH + H+ + Ubiquinone-8 => NAD + Ubiquinol-8 in the cytosol. NADH dehydrogenase (ubiquinone-8 ) (EC 1.6.5.2, 1.6.5.3, 1.6.5.9), encoded by peg.3173.
- Succinate + Ubiquinone-8 <=> Fumarate + Ubiquinol-8 in the cytosol. succinate dehydrogenase (irreversible) (EC 1.3.99.1), encoded by (peg.1285 and peg.1728 and peg.1729 and peg.1730 and peg.1731) or (peg.1728 and peg.1729 and peg.1730 and peg.1731) or (peg.1728 and peg.1729 and peg.1730 and peg.1731 and peg.4138) or (peg.1728 and peg.1729 and peg.1730 and peg.1731 and peg.880) or (peg.365 and peg.366).

glycerol-3-phosphate to cytochrome bo oxidase electron transfer
- Glycerol-3-phosphate + Ubiquinone-8 => Glycerone-phosphate + Ubiquinol-8 in the cytosol. glycerol-3-phosphate dehydrogenase (ubiquinone-8) (EC 1.1.5.3, 1.1.99.5), encoded by peg.888.
- Glycerol-3-phosphate + 2-Demethylmenaquinone 8 => Glycerone-phosphate + 2-Demethylmenaquinol 8 in the cytosol. glycerol-3-phosphate dehydrogenase (demethylmenaquinone-8) (EC 1.1.5.3, 1.1.99.5), encoded by peg.888.

pentose phosphate pathway (oxidative branch) I
- NADP + D-glucose-6-phosphate <=> NADPH + H+ + 6-phospho-D-glucono-1-5-lactone in the cytosol. D-Glucose-6-phosphate:NADP+ 1-oxoreductase (EC 1.1.1.363, 1.1.1.49), encoded by peg.2219.

Flavohaemoglobin
- H2O + Glycine + 5-10-Methylenetetrahydrofolate <=> L-Serine + Tetrahydrofolate in the cytosol. 5,10-Methylenetetrahydrofolate:glycine hydroxymethyltransferase (EC 2.1.2.1), encoded by peg.3134.

S-adenosyl-L-methionine cycle I
- S-Ribosylhomocysteine <=> Homocysteine + 4-5-dihydroxy-2-3-pentanedione in the cytosol. S-(5-deoxy-D-ribos-5-yl)-L-homocysteine homocysteine-lyase (EC 4.4.1.21), encoded by peg.990.

superoxide radicals degradation
- 2 O2- => O2 + H2O2 in the cytosol. Superoxide:superoxide oxidoreductase (EC 1.15.1.1), encoded by peg.2579.

molybdenum cofactor biosynthesis
- H2O [cytosol] + ATP [cytosol] + Molybdate [extracellular] => ADP [cytosol] + Phosphate [cytosol] + H+ [cytosol] + Molybdate [cytosol]. molybdate transport via ABC system (EC 3.6.3.29, 3.A.1.8.-), encoded by (peg.3473 and peg.3474 and peg.3475) or (peg.3473 and peg.3474 and peg.3475 and peg.3986 and peg.3987 and peg.3988) or (peg.3986 and peg.3987 and peg.3988).

Cyanoamino acid metabolism
- L-Glutamate + L-3-Cyanoalanine <=> H2O + gamma-Glutamyl-beta-cyanoalanine in the cytosol. (5-Glutamyl)-peptide:amino-acid 5-glutamyltransferase (EC 2.3.2.2), encoded by (peg.1753) or (peg.672).

Aminobenzoate degradation
- H2O + 4-Nitrophenyl phosphate => Phosphate + H+ + PNP in the cytosol. 4-Nitrophenyl phosphate phosphohydrolase (EC 3.1.3.1), encoded by (peg.2035) or (peg.751).

superpathway of chorismate metabolism
- H+ + 1-4-Dihydroxy-2-naphthoate + Farnesylfarnesylgeraniol => CO2 + PPi + 2-Demethylmenaquinol 8 in the cytosol. 1,4-dihydroxy-2-naphthoate octaprenyltransferase (EC 2.5.1.74), encoded by peg.1714.

Pentose and glucuronate interconversions
- UTP + Glucose-1-phosphate <=> PPi + UDP-glucose in the cytosol. UTP:alpha-D-glucose-1-phosphate uridylyltransferase (EC 2.7.7.9), encoded by peg.1498.
- H2O + 2 NAD + UDP-glucose <=> 2 NADH + 3 H+ + UDPglucuronate in the cytosol. UDPglucose:NAD+ oxidoreductase (EC 1.1.1.22), encoded by (peg.2878) or (peg.4201).

superpathway of purine nucleotides de novo biosynthesis II
- ATP + Formate + GAR => ADP + Phosphate + H+ + N-Formyl-GAR in the cytosol. glycinamide ribonucleotide transformylase (EC 2.1.2.-), encoded by peg.3255.

Cyanate hydrolysis
- H+ + H2CO3 <=> H2O + CO2 in the cytosol. Carbonic acid hydro-lyase (EC 4.2.1.1), encoded by peg.2206.

L-lysine biosynthesis I
- Pyruvate + L-Aspartate4-semialdehyde => 2 H2O + H+ + Dihydrodipicolinate in the cytosol. L-Aspartate-4-semialdehyde hydro-lyase (adding pyruvate and (EC 4.2.1.52), encoded by peg.1686.

Glutathione-regulated potassium-efflux system and associated functions
- H2O + (R)-S-Lactoylglutathione => GSH + H+ + D-Lactate in the cytosol. S-(2-Hydroxyacyl)glutathione hydrolase (EC 3.1.2.6), encoded by peg.2285.
- 10-Formyltetrahydrofolate + GAR <=> H+ + Tetrahydrofolate + N-Formyl-GAR in the cytosol. 10-Formyltetrahydrofolate:5'-phosphoribosylglycinamide (EC 2.1.2.2), encoded by peg.2473.

CobW
- H2O + GTP => Formate + H+ + 7,8-Dihydroneopterin 3'-triphosphate in the cytosol. GTP 7,8-8,9-dihydrolase (EC 3.5.4.16), encoded by peg.3811.

cAMP signaling in bacteria
- PRPP + Adenine => PPi + AMP in the cytosol. AMP:pyrophosphate phosphoribosyltransferase (EC 2.4.2.8), encoded by peg.1806.

D-Alanine metabolism
- L-Alanine <=> D-Alanine in the cytosol. L-Alanine racemase (EC 5.1.1.1), encoded by peg.3521.

superpathway of histidine, purine, and pyrimidine biosynthesis
- S-Dihydroorotate + Ubiquinone-8 => Orotate + Ubiquinol-8 in the cytosol. dihydoorotic acid dehydrogenase (quinone8) (EC 1.3.3.1, 1.3.5.2), encoded by peg.2312.

Lipid A-core biosynthesis (E. coli K-12)
- kdo2-lipid a + ADP-L-glycero-D-manno-heptose <=> ADP + heptosyl-kdo2-lipidA in the cytosol. heptosyltransferase I (LPS core synthesis) (EC 2.4.1.-), encoded by INITIALGAPFILLING.
- ADP-L-glycero-D-manno-heptose + heptosyl-kdo2-lipidA <=> ADP + heptosyl-heptosyl-kdo2-lipidA in the cytosol. heptosyltransferase II (LPS core synthesis) (EC 2.4.1.-), encoded by peg.4193.

Methane metabolism
- H2O + D-fructose-1,6-bisphosphate => Phosphate + H+ + D-fructose-6-phosphate in the cytosol. D-Fructose-1,6-bisphosphate 1-phosphohydrolase (EC 3.1.3.11), encoded by peg.3586.

Peptidoglycan biosynthesis
- H2O + Bactoprenyl diphosphate => Phosphate + H+ + Undecaprenylphosphate in the cytosol. Undecaprenyl-diphosphate phosphohydrolase (EC 3.6.1.27), encoded by (peg.1161) or (peg.3830).

SA:14-24
- GTP + L-Aspartate + IMP => Phosphate + GDP + 2 H+ + Adenylosuccinate in the cytosol. IMP:L-aspartate ligase (GDP-forming) (EC 6.3.4.4), encoded by (peg.1131) or (peg.3540).

Stringent Response, (p)ppGpp metabolism
- ATP + GTP <=> AMP + Guanosine 5'-triphosphate,3'-diphosphate in the cytosol. ATP:GTP 3'-pyrophosphotransferase (EC 2.7.6.5), encoded by (peg.3118) or (peg.326).
- H2O + Guanosine 3',5'-bis(diphosphate) => PPi + GDP in the cytosol. Guanosine-3',5'-bis(diphosphate) 3'-pyrophosphohydrolase (EC 3.1.7.2), encoded by peg.326.

Starch and sucrose metabolism
- ATP + Glucose-1-phosphate <=> PPi + ADPglucose in the cytosol. ATP:alpha-D-glucose-1-phosphate adenyltransferase (EC 2.7.7.27), encoded by peg.1352.
- H2O + Maltose <=> 2 D-Glucose in the cytosol. alpha-D-Glucoside glucohydrolase (EC 3.2.1.20), encoded by (peg.1977) or (peg.2186).

Nitrate and nitrite ammonification
- 2 H2O + NH3 + 6 Cytochrome c3+ <=> 8 H+ + Nitrite + 6 Cytochrome c2+ in the cytosol. ammonia:ferricytochrome-c oxidoreductase (EC 1.7.2.2), encoded by peg.3576.

Galactose metabolism
- ATP + Galactose <=> ADP + D-Galactose 1-phosphate in the cytosol. ATP:D-galactose 1-phosphotransferase (EC 2.7.1.6), encoded by peg.633.
- UDP-glucose <=> UDP-galactose in the cytosol. UDPglucose 4-epimerase (EC 5.1.3.2), encoded by (peg.1497) or (peg.2860).

Glyoxylate-Hydroxypyruvate Conversion
- ATP + Pyruvate <=> ADP + Phosphoenolpyruvate in the cytosol. ATP:pyruvate O2-phosphotransferase (EC 2.7.1.40), encoded by peg.2221.

Ammonia assimilation
- NADP + 2 L-Glutamate <=> NADPH + 2-Oxoglutarate + L-Glutamine + H+ in the cytosol. L-Glutamate:NADP+ oxidoreductase (transaminating) (EC 1.4.1.13), encoded by peg.1190 and peg.1191.

Putative hemin transporter
- NADPH + H+ + trdox <=> NADP + trdrd in the cytosol. TRDR (EC 1.8.1.9), encoded by peg.2054.

Fatty Acid Degradation
- FAD + Butyryl-CoA <=> Crotonyl-CoA + FADH2 in the cytosol. Butanoyl-CoA:oxygen 2-oxidoreductase (EC 1.3.3.6), encoded by peg.1703.
- 2 Acetyl-CoA <=> CoA + Acetoacetyl-CoA in the cytosol. Acetyl-CoA:acetyl-CoA C-acetyltransferase (EC 2.3.1.9), encoded by (peg.1509) or (peg.20) or (peg.2781).

EC49-61
- NADP + Tetrahydrofolate <=> NADPH + H+ + Dihydrofolate in the cytosol. 5,6,7,8-Tetrahydrofolate:NADP+ oxidoreductase (EC 1.5.1.3), encoded by (peg.3283) or (peg.701).
- H2O + AppppA => 2 ADP in the cytosol. P1,P4-Bis(5'-nucleosyl)-tetraphosphate nucleotidebisphosphohydrolase (EC 3.6.1.41), encoded by peg.3280.

rubber biosynthesis
- Isopentenyldiphosphate + Farnesyldiphosphate => PPi + trans,trans,cis-Geranylgeranyl diphosphate in the cytosol. Farnesyl diphosphate:Isopentenyl diphosphate farnesyl transferase (EC 2.5.1.-), encoded by peg.1469.

Biosynthesis of siderophore group nonribosomal peptides
- H2O + Isochorismate => Pyruvate + 2,3-Dihydroxy-2,3-dihydrobenzoate in the cytosol. Isochorismate pyruvate-hydrolase (EC 3.3.2.1), encoded by peg.691.

Formate hydrogenase
- NAD + Formate => NADH + CO2 in the cytosol. Formate:NAD+ oxidoreductase (EC 1.2.1.2), encoded by (peg.4034) or (peg.93) or (peg.94 and peg.95) or (peg.99).

L-valine degradation I
- FAD + Isobutyryl-CoA <=> FADH2 + Methacrylyl-CoA in the cytosol. 2-Methylpropanoyl-CoA:(acceptor) 2,3-oxidoreductase (EC 1.3.99.3), encoded by peg.1511.

Glutathione metabolism
- H2O + Cys-Gly <=> Glycine + L-Cysteine in the cytosol. membrane alanyl aminopeptidase (EC 3.4.11.2), encoded by (peg.1004) or (peg.1235) or (peg.1464) or (peg.1897) or (peg.2319) or (peg.795) or (peg.872) or (peg.955).

superpathway of (Kdo)2-lipid A biosynthesis
- D-Arabinose5-phosphate <=> D-Ribulose5-phosphate in the cytosol. D-Arabinose-5-phosphate ketol-isomerase (EC 5.3.1.13), encoded by peg.3557.

Carbon fixation pathways in prokaryotes
- FAD + Succinate <=> Fumarate + FADH2 in the cytosol. Succinate:(acceptor) oxidoreductase (EC 1.3.99.1), encoded by (peg.1285) or (peg.1728 and peg.1729 and peg.1730 and peg.1731) or (peg.365 and peg.366) or (peg.4138) or (peg.880).

pyruvate fermentation to hexanol (engineered)
- NADH + H+ + (2E)-Hexenoyl-CoA => NAD + Hexanoyl-CoA in the cytosol. acyl-CoA dehydrogenase (hexanoyl-CoA) (EC 1.3.99.3), encoded by peg.2222.

superpathway of phospholipid biosynthesis I (bacteria)
- Glycerol-3-phosphate + strcoa => CoA + 1-octadecanoyl-sn-glycerol 3-phosphate in the cytosol. stearoyl-glycerol-3-phosphate O-acyltransferase (EC 2.3.1.15), encoded by (peg.1158 and peg.2490) or (peg.4122).

Tryptophan metabolism
- O2 + L-Tryptophan => N-Formylkynurenine in the cytosol. L-tryptophan:oxygen 2,3-oxidoreductase (decyclizing) (EC 1.13.11.11), encoded by peg.3961.

Nitrogen metabolism
- 2 H+ + Carbamate <=> CO2 + NH3 in the cytosol. carbamate hydro-lyase (EC 4.2.1.104), spontaneous (no gene).

aminopropanol phosphate biosynthesis II
- H+ + L-2-Amino-acetoacetate => CO2 + Aminoacetone in the cytosol. L-2-amino-3-oxobutanoate decarboxylation (spontaneous), spontaneous (no gene).

Tropane, piperidine and pyridine alkaloid biosynthesis
- 2-Aminoadipate 6-semialdehyde => H2O + H+ + delta1-Piperideine-6-L-carboxylate in the cytosol. 2-Aminoadipate 6-semialdehyde (EC 1.4.1.18), spontaneous (no gene).

sporopollenin precursors biosynthesis
- H2O + Lauroyl-CoA => CoA + H+ + ddca in the cytosol. fatty-acid-CoA thioesterase (dodecanoate) (EC 3.1.2.2), encoded by AUTOCOMPLETION.